# Thiamine metabolism - Helicobacter pylori 52
KEGG pathway hpz00730
Organism: Helicobacter pylori 52 (Prokaryotes > Bacteria > Campylobacterota > Helicobacter)
Derived from the reference map by orthology, which does not show that the pathway is active here.
Class: Metabolism > Metabolism of cofactors and vitamins

## Thiamine salvage pathway, HMP/HET => TMP (module M00899, complete in this genome)
1. 5-(2-Hydroxyethyl)-4-methylthiazole => 4-Methyl-5-(2-phosphooxyethyl)thiazole. ATP + 5-(2-Hydroxyethyl)-4-methylthiazole <=> ADP + 4-Methyl-5-(2-phosphooxyethyl)thiazole (R04448, EC 2.7.1.50). Catalysed by hydroxyethylthiazole kinase: HPKB_0500.
2. New starting compound: 4-Amino-5-hydroxymethyl-2-methylpyrimidine => 4-Amino-2-methyl-5-(phosphooxymethyl)pyrimidine. ATP + 4-Amino-5-hydroxymethyl-2-methylpyrimidine <=> ADP + 4-Amino-2-methyl-5-(phosphooxymethyl)pyrimidine (R03471, EC 2.7.1.49). Catalysed by hydroxymethylpyrimidine/phosphomethylpyrimidine kinase: HPKB_0501.
3. 4-Amino-2-methyl-5-(phosphooxymethyl)pyrimidine => 4-Amino-5-hydroxymethyl-2-methylpyrimidine diphosphate. ATP + 4-Amino-2-methyl-5-(phosphooxymethyl)pyrimidine <=> ADP + 4-Amino-5-hydroxymethyl-2-methylpyrimidine diphosphate (R04509, EC 2.7.4.7). Catalysed by hydroxymethylpyrimidine/phosphomethylpyrimidine kinase: HPKB_0501.
4. 4-Amino-5-hydroxymethyl-2-methylpyrimidine diphosphate + 4-Methyl-5-(2-phosphooxyethyl)thiazole => Thiamin monophosphate. 4-Amino-5-hydroxymethyl-2-methylpyrimidine diphosphate + 4-Methyl-5-(2-phosphooxyethyl)thiazole <=> Diphosphate + Thiamin monophosphate (R03223, EC 2.5.1.3). Catalysed by thiamine-phosphate pyrophosphorylase: HPKB_0502.

## Further reactions
  4-Amino-5-hydroxymethyl-2-methylpyrimidine diphosphate + 2-(2-Carboxy-4-methylthiazol-5-yl)ethyl phosphate => Thiamin monophosphate. 4-Amino-5-hydroxymethyl-2-methylpyrimidine diphosphate + 2-(2-Carboxy-4-methylthiazol-5-yl)ethyl phosphate <=> Thiamin monophosphate + Diphosphate + CO2 (R10712, EC 2.5.1.3). Catalysed by thiamine-phosphate pyrophosphorylase: HPKB_0502.
  Thiamine => Thiamin diphosphate. ATP + Thiamine <=> AMP + Thiamin diphosphate (R00619, EC 2.7.6.2). Catalysed by thiamine pyrophosphokinase: HPKB_1224.
  Thiamin diphosphate => Thiamin triphosphate. Thiamin diphosphate + ADP <=> Thiamin triphosphate + AMP (R11319, EC 2.7.4.3). Catalysed by adenylate kinase: adk (HPKB_0726).
  Thiamine => 4-Amino-5-hydroxymethyl-2-methylpyrimidine + 5-(2-Hydroxyethyl)-4-methylthiazole. Thiamine + H2O <=> 4-Amino-5-hydroxymethyl-2-methylpyrimidine + 5-(2-Hydroxyethyl)-4-methylthiazole + H+ (R02133, EC 3.5.99.2). Catalysed by thiaminase (transcriptional activator TenA): HPKB_1222.
  4-Amino-5-aminomethyl-2-methylpyrimidine => 4-Amino-5-hydroxymethyl-2-methylpyrimidine. 4-Amino-5-aminomethyl-2-methylpyrimidine + H2O <=> 4-Amino-5-hydroxymethyl-2-methylpyrimidine + Ammonia (R09993, EC 3.5.99.2). Catalysed by thiaminase (transcriptional activator TenA): HPKB_1222.
  D-Glyceraldehyde 3-phosphate + Pyruvate => 1-Deoxy-D-xylulose 5-phosphate. Pyruvate + D-Glyceraldehyde 3-phosphate <=> 1-Deoxy-D-xylulose 5-phosphate + CO2 (R05636, EC 2.2.1.7). Catalysed by 1-deoxy-D-xylulose-5-phosphate synthase: dxs (HPKB_0357).
  [Enzyme]-cysteine + L-Cysteine => [Enzyme]-S-sulfanylcysteine. [Enzyme]-cysteine + L-Cysteine <=> [Enzyme]-S-sulfanylcysteine + L-Alanine (R07460, EC 2.8.1.7). Catalysed by cysteine desulfurase: HPKB_0230.

## Modules complete in this genome
  Thiamine salvage pathway, HMP/HET => TMP (M00899)
